One subsystem of Lactobacillus fabifermentans DSM 21115 (Tjmoutinho/Lactobacillus), a genome-scale metabolic model of Lactiplantibacillus fabifermentans DSM 21115: 7 reactions and 8 genes.
The model file names no subsystems; reactions are grouped by the subsystem or pathway that their identifiers have in BiGG, VMH, KEGG or MetaCyc, so a group may be only a fragment of its pathway.

reaction | equation | compartment | EC | gene rule | PMID
L-Tyrosine:2-oxoglutarate aminotransferase | 2-Oxoglutarate + L-Tyrosine <-> L-Glutamate + p-hydroxyphenylpyruvate | cytosol | 2.6.1.1, 2.6.1.5, 2.6.1.57 | (1578_._21_._peg_._2035 or 1578_._21_._peg_._215 or 1578_._21_._peg_._217 or 1578_._21_._peg_._2648 or 1578_._21_._peg_._2689 or 1578_._21_._peg_._7 or 1578_._21_._peg_._770) or 1578_._21_._peg_._2579 | -
all-trans-octaprenyl-diphosphate:4-hydroxybenzoate 3-octaprenyltransferase | 4-Hydroxybenzoate + Farnesylfarnesylgeraniol -> PPi + H+ + 3-Octaprenyl-4-hydroxybenzoate | cytosol | 2.5.1.-, 2.5.1.39 | - | -
3-octaprenyl-4-hydroxybenzoate carboxy-lyase | H+ + 3-Octaprenyl-4-hydroxybenzoate -> CO2 + 2-Octaprenylphenol | cytosol | 4.1.1.- | - | -
rxn03397_c | S-Adenosyl-L-methionine + 2-Octaprenyl-6-methoxy-1,4-benzoquinone -> S-Adenosyl-homocysteine + H+ + 2-Octaprenyl-3-methyl-6-methoxy-1,4-benzoquinone | cytosol | 2.1.1.201 | - | -
2-Octaprenyl-3-methyl-6-methoxy-1,4-benzoquinone ,NADPH2:oxygen oxidoreductase | NADPH + O2 + H+ + 2-Octaprenyl-3-methyl-6-methoxy-1,4-benzoquinone -> H2O + NADP + 2-Octaprenyl-3-methyl-5-hydroxy-6-methoxy-1,4-benzoquinone | cytosol | 1.14.13.- | - | -
3-demethylubiquinone-9 3-o-methyltransferase | S-Adenosyl-L-methionine + 2-Octaprenyl-3-methyl-5-hydroxy-6-methoxy-1,4-benzoquinone -> S-Adenosyl-homocysteine + H+ + Ubiquinone-8 | cytosol | 2.1.1.64 | - | -
S-adenosyl-L-methionine:3-(all-trans-octaprenyl)benzene-1,2-diol 2-O-methyltransferase | S-Adenosyl-L-methionine + 2-Octaprenyl-6-hydroxyphenol -> S-Adenosyl-homocysteine + H+ + 2-Octaprenyl-6-methoxyphenol | cytosol | 2.1.1.222 | - | -

Genes: 1578_._21_._peg_._2035, 1578_._21_._peg_._215, 1578_._21_._peg_._217, 1578_._21_._peg_._2648, 1578_._21_._peg_._2689, 1578_._21_._peg_._7, 1578_._21_._peg_._770, 1578_._21_._peg_._2579

Subsystem: Ubiquinone and other terpenoid-quinone biosynthesis